EMBL GEMs Desulfovibrio legallii KHC7: Nucleotides and nucleic acids
Organism: Desulfovibrio legallii KHC7
6 reactions and 1 gene.
The model file names no subsystems; reactions are grouped by the subsystem or pathway that their identifiers have in BiGG, VMH, KEGG or MetaCyc, so a group may be only a fragment of its pathway.

- H2O + 3'-AMP => Adenosine + Phosphate in the cytosol. 3  nucleotidase  3  AMP (EC 3.1.3.6), encoded by WP_092154678.1.
- H2O + 3'-UMP => Phosphate + Uridine in the cytosol. 3  nucleotidase  3  UMP (EC 3.1.3.6), encoded by WP_092154678.1.
- H2O + 3'-cmp => Cytidine + Phosphate in the cytosol. 3  nucleotidase  3  cMP (EC 3.1.3.6), encoded by WP_092154678.1.
- H2O + 3'-GMP => Guanosine + Phosphate in the cytosol. 3  nucleotidase  guanosine 3  phosphate (EC 3.1.3.6), encoded by WP_092154678.1.
- ATP + Deoxycytidine => ADP + DCMP + H+ in the cytosol. Deoxycytidine kinase (EC 2.7.1.145, 2.7.1.213, 2.7.1.74), no gene assigned.
- 2 H2O + O2 + Urate => Allantoin + CO2 + Hydrogen peroxide in the cytosol. Uricase (EC 1.7.3.3), no gene assigned.